One subsystem of 1134454.3 (emmamglass/PATHGENN), a genome-scale metabolic model of Cutibacterium acnes HL096PA1: 7 reactions and 12 genes.
The model file names no subsystems; reactions are grouped by the subsystem or pathway that their identifiers have in BiGG, VMH, KEGG or MetaCyc, so a group may be only a fragment of its pathway.
Identifiers like cdo:CDOO_09020 are KEGG genes, often of other species, which seem to stand in for this genome's matching genes.

- Butyryl-CoA + FAD <-> Crotonyl-CoA + FADH2 in the cytosol. Butanoyl-CoA:oxygen 2-oxidoreductase (EC 1.3.3.6, 1.3.8.1, 1.3.99.-), encoded by cdo:CDOO_09020 or fnu:FN1424 or gtn:GTNG_3338.
- H2O + Crotonyl-CoA <-> (S)-3-Hydroxybutyryl-CoA in the cytosol. Probable Enoyl-Coa Hydratase/Isomerase (EC 4.2.1.-, 4.2.1.17, 4.2.1.55), encoded by pak:HMPREF0675_4955 or dex:HWD60_13890.
- (2E)-Dodecenoyl-CoA + FADH2 -> Lauroyl-CoA + FAD in the cytosol. Lauroyl-CoA:(acceptor) 2,3-oxidoreductase (EC 1.3.3.6, 1.3.99.-, 1.3.99.13), encoded by cdo:CDOO_09020.
- (2E)-Octenoyl-CoA + FADH2 -> Octanoyl-CoA + FAD in the cytosol. Octanoyl-CoA:oxygen 2-oxidoreductase (EC 1.3.3.6, 1.3.99.-, 1.3.99.13), encoded by cdo:CDOO_09020.
- (2E)-Decenoyl-CoA + FADH2 -> Decanoyl-CoA + FAD in the cytosol. Decanoyl-CoA:(acceptor) 2,3-oxidoreductase (EC 1.3.3.6, 1.3.99.-, 1.3.99.13), encoded by cdo:CDOO_09020.
- 1-Alcohol + NAD <-> RCHO + NADH + H+ in the cytosol. primary_alcohol:NAD+ oxidoreductase (EC 1.1.1.1, 1.1.1.71), encoded by wei:EQG49_11970 or msg:MSMEI_6651 or reh:H16_B1699 or kra:Krad_2224 or pac:PPA0539 or bul:BW21_1944.
- H2O + NAD + RCHO <-> Fatty acid + NADH + 2 H+ in the cytosol. Aldehyde:NAD+ oxidoreductase (EC 1.2.1.3, 1.2.1.5), encoded by sld:T261_0279.

Genes: cdo:CDOO_09020, fnu:FN1424, gtn:GTNG_3338, wei:EQG49_11970, msg:MSMEI_6651, reh:H16_B1699, kra:Krad_2224, pac:PPA0539, bul:BW21_1944, pak:HMPREF0675_4955, dex:HWD60_13890, sld:T261_0279

Subsystem: Fatty Acid Degradation